Pathway: Nucleotide metabolism - Halobacteriovorax sp. BALOs_7
KEGG pathway hax01232
Organism: Halobacteriovorax sp. BALOs_7 (Prokaryotes > Bacteria > Bdellovibrionota > Halobacteriovorax)
Genes are placed on KEGG's reference pathway by orthology. The organism may not use every step.
Class: Pathway map

Deoxyribonucleotide biosynthesis, ADP/GDP/CDP/UDP => dATP/dGTP/dCTP/dUTP (module M00053, complete in this genome):
(1) ADP => dADP. dADP + Thioredoxin disulfide + H2O <=> Thioredoxin + ADP (R02017, EC 1.17.4.1). Catalysed by ribonucleoside-diphosphate reductase alpha chain: BALOs_1524; ribonucleoside-diphosphate reductase beta chain: BALOs_1525.
(2) dADP <=> dATP. ATP + dADP <=> ADP + dATP (R01137, EC 2.7.4.6). Catalysed by nucleoside-diphosphate kinase: BALOs_1977.
(3) New starting compound: GDP => dGDP. dGDP + Thioredoxin disulfide + H2O <=> GDP + Thioredoxin (R02019, EC 1.17.4.1). Catalysed by ribonucleoside-diphosphate reductase alpha chain: BALOs_1524; ribonucleoside-diphosphate reductase beta chain: BALOs_1525.
(4) dGDP <=> dGTP. ATP + dGDP <=> ADP + dGTP (R01857, EC 2.7.4.6). Catalysed by nucleoside-diphosphate kinase: BALOs_1977.
(5) New starting compound: CDP => dCDP. dCDP + Thioredoxin disulfide + H2O <=> Thioredoxin + CDP (R02024, EC 1.17.4.1). Catalysed by ribonucleoside-diphosphate reductase alpha chain: BALOs_1524; ribonucleoside-diphosphate reductase beta chain: BALOs_1525.
(6) dCDP <=> dCTP. ATP + dCDP <=> ADP + dCTP (R02326, EC 2.7.4.6). Catalysed by nucleoside-diphosphate kinase: BALOs_1977.
(7) New starting compound: UDP <=> dUDP. dUDP + Thioredoxin disulfide + H2O <=> Thioredoxin + UDP (R02018, EC 1.17.4.1). Catalysed by ribonucleoside-diphosphate reductase alpha chain: BALOs_1524; ribonucleoside-diphosphate reductase beta chain: BALOs_1525.
(8) dUDP <=> dUTP. ATP + dUDP <=> ADP + dUTP (R02331, EC 2.7.4.6). Catalysed by nucleoside-diphosphate kinase: BALOs_1977.

Pyrimidine deoxyribonucleotide biosynthesis, UDP => dTTP (module M00938, complete in this genome):
(1) UDP <=> dUDP. Reaction R02018 (BALOs_1524, BALOs_1525), as in step 7 of module M00053.
(2) dUDP <=> dUTP. Reaction R02331 (BALOs_1977), as in step 8 of module M00053.
(3) dUTP => dUMP. dUTP + H2O <=> dUMP + Diphosphate (R02100, EC 3.6.1.23). Catalysed by dUTP diphosphatase: dut (BALOs_1491).
(4) dUMP => dTMP. dUMP + 5,10-Methylenetetrahydrofolate <=> Dihydrofolate + dTMP (R02101, EC 2.1.1.45). Catalysed by thymidylate synthase: thyA (BALOs_1516).
(5) dTMP => dTDP. ATP + dTMP <=> ADP + dTDP (R02094, EC 2.7.4.9). Catalysed by dTMP kinase: BALOs_1625.
(6) dTDP <=> dTTP. ATP + dTDP <=> ADP + dTTP (R02093, EC 2.7.4.6). Catalysed by nucleoside-diphosphate kinase: BALOs_1977.

Guanine ribonucleotide biosynthesis, IMP => GDP,GTP (module M00050, complete in this genome):
(1) IMP => Xanthosine 5'-phosphate. IMP + NAD+ + H2O <=> Xanthosine 5'-phosphate + NADH + H+ (R01130, EC 1.1.1.205). Catalysed by IMP dehydrogenase: guaB (BALOs_1188), guaB (BALOs_1735).
(2) Xanthosine 5'-phosphate => GMP. ATP + Xanthosine 5'-phosphate + Ammonia <=> AMP + Diphosphate + GMP (R01230, EC 6.3.5.2). Catalysed by GMP synthase (glutamine-hydrolysing): guaA (BALOs_1189). Alternatively: ATP + Xanthosine 5'-phosphate + L-Glutamine + H2O <=> AMP + Diphosphate + GMP + L-Glutamate (R01231, EC 6.3.5.2). Catalysed by GMP synthase (glutamine-hydrolysing): guaA.
(3) GMP <=> GDP. ATP + GMP <=> ADP + GDP (R00332, EC 2.7.4.8). Catalysed by guanylate kinase: BALOs_0373.
(4) GDP <=> GTP. ATP + GDP <=> ADP + GTP (R00330, EC 2.7.4.6). Catalysed by nucleoside-diphosphate kinase: BALOs_1977.

Pyrimidine ribonucleotide biosynthesis, UMP => UDP/UTP,CDP/CTP (module M00052, complete in this genome):
(1) UMP <=> UDP. ATP + UMP <=> ADP + UDP (R00158, EC 2.7.4.22). Catalysed by uridylate kinase: pyrH (BALOs_0250).
(2) UDP <=> UTP. ATP + UDP <=> ADP + UTP (R00156, EC 2.7.4.6). Catalysed by nucleoside-diphosphate kinase: BALOs_1977.
(3) UTP => CTP. ATP + UTP + Ammonia <=> ADP + Orthophosphate + CTP (R00571, EC 6.3.4.2). Catalysed by CTP synthase: BALOs_2144. Alternatively: ATP + UTP + L-Glutamine + H2O <=> ADP + Orthophosphate + CTP + L-Glutamate (R00573, EC 6.3.4.2). Catalysed by CTP synthase: BALOs_2144.
(4) CTP <=> CDP. ATP + CDP <=> ADP + CTP (R00570, EC 2.7.4.6). Catalysed by nucleoside-diphosphate kinase: BALOs_1977.

Adenine ribonucleotide biosynthesis, IMP => ADP,ATP (module M00049, complete in this genome):
(1) IMP => N6-(1,2-Dicarboxyethyl)-AMP. GTP + IMP + L-Aspartate <=> GDP + Orthophosphate + N6-(1,2-Dicarboxyethyl)-AMP (R01135, EC 6.3.4.4). Catalysed by adenylosuccinate synthase: BALOs_0403.
(2) N6-(1,2-Dicarboxyethyl)-AMP => AMP. N6-(1,2-Dicarboxyethyl)-AMP <=> Fumarate + AMP (R01083, EC 4.3.2.2). Catalysed by adenylosuccinate lyase: purB (BALOs_2149).
(3) AMP <=> ADP. ATP + AMP <=> 2 ADP (R00127, EC 2.7.4.3). Catalysed by adenylate kinase: BALOs_2887.
(4) ADP <=> ATP. ATP + NDP <=> ADP + Nucleoside triphosphate (R00331, EC 2.7.4.6). Catalysed by nucleoside-diphosphate kinase: BALOs_1977.

Adenine ribonucleotide degradation, AMP => Urate (module M00958, partly present):
(1) AMP => IMP. Reaction R00181. No gene is listed for this step.
(2) IMP => Inosine. IMP + H2O <=> Inosine + Orthophosphate (R01126, EC 3.1.3.5). Catalysed by 5'/3'-nucleotidase: surE (BALOs_1298).
(3) From the substrate of step 1: AMP => Adenosine. AMP + H2O <=> Adenosine + Orthophosphate (R00183, EC 3.1.3.5). Catalysed by 5'/3'-nucleotidase: surE.
(4) Adenosine => Inosine. Adenosine + H2O <=> Inosine + Ammonia (R01560, EC 3.5.4.4). Catalysed by purine-nucleoside/S-methyl-5'-thioadenosine phosphorylase / adenosine deaminase: yfiH (BALOs_0533).
(5) Inosine <=> Hypoxanthine. Inosine + Orthophosphate <=> Hypoxanthine + alpha-D-Ribose 1-phosphate (R01863, EC 2.4.2.1). Catalysed by purine-nucleoside phosphorylase: punA (BALOs_2457); purine-nucleoside/S-methyl-5'-thioadenosine phosphorylase / adenosine deaminase: yfiH.
(6) Hypoxanthine => Xanthine. Reaction R01768 or R01769. No gene is listed for this step.
(7) Xanthine => Urate. Reaction R02103 or R02107. No gene is listed for this step.

Guanine ribonucleotide degradation, GMP => Urate (module M00959, partly present):
(1) GMP => Guanosine. GMP + H2O <=> Guanosine + Orthophosphate (R01227, EC 3.1.3.5). Catalysed by 5'/3'-nucleotidase: surE.
(2) Guanosine <=> Guanine. Guanosine + Orthophosphate <=> Guanine + alpha-D-Ribose 1-phosphate (R02147, EC 2.4.2.1). Catalysed by purine-nucleoside phosphorylase: punA; purine-nucleoside/S-methyl-5'-thioadenosine phosphorylase / adenosine deaminase: yfiH.
(3) Guanine => Xanthine. Guanine + H2O <=> Xanthine + Ammonia (R01676, EC 3.5.4.3). Catalysed by guanine deaminase: BALOs_1453.
(4) Xanthine => Urate. Reaction R02103 or R02107. No gene is listed for this step.

Further reactions:
AMP => Adenine. AMP + H2O <=> Adenine + D-Ribose 5-phosphate (R00182, EC 3.2.2.4). Catalysed by AMP nucleosidase: amn (BALOs_2862).
Adenine => Hypoxanthine. Adenine + H2O <=> Hypoxanthine + Ammonia (R01244, EC 3.5.4.2). Catalysed by adenine deaminase: ade (BALOs_1243).
Hypoxanthine => IMP. IMP + Diphosphate <=> Hypoxanthine + 5-Phospho-alpha-D-ribose 1-diphosphate (R01132, EC 2.4.2.8). Catalysed by hypoxanthine phosphoribosyltransferase: hprT (BALOs_0672).
dGMP => Deoxyguanosine. dGMP + H2O <=> Deoxyguanosine + Orthophosphate (R01968, EC 3.1.3.5). Catalysed by 5'/3'-nucleotidase: surE.
Deoxyguanosine <=> Guanine. Deoxyguanosine + Orthophosphate <=> Guanine + 2-Deoxy-D-ribose 1-phosphate (R01969, EC 2.4.2.1). Catalysed by purine-nucleoside phosphorylase: punA.
Guanine => GMP. GMP + Diphosphate <=> Guanine + 5-Phospho-alpha-D-ribose 1-diphosphate (R01229, EC 2.4.2.8). Catalysed by hypoxanthine phosphoribosyltransferase: hprT.
dGMP <=> dGDP. ATP + dGMP <=> ADP + dGDP (R02090, EC 2.7.4.8). Catalysed by guanylate kinase: BALOs_0373.
Uracil => UMP. UMP + Diphosphate <=> Uracil + 5-Phospho-alpha-D-ribose 1-diphosphate (R00966, EC 2.4.2.9). Catalysed by uracil phosphoribosyltransferase: BALOs_0671.
UMP => Uridine. UMP + H2O <=> Uridine + Orthophosphate (R00963, EC 3.1.3.5). Catalysed by 5'/3'-nucleotidase: surE.
Uridine => UMP. ATP + Uridine <=> ADP + UMP (R00964, EC 2.7.1.48). Catalysed by uridine kinase: udk (BALOs_0104).
Uridine => UMP. GTP + Uridine <=> GDP + UMP (R00968, EC 2.7.1.48). Catalysed by uridine kinase: udk.
Uridine <=> Uracil. Uridine + Orthophosphate <=> Uracil + alpha-D-Ribose 1-phosphate (R01876, EC 2.4.2.2). Catalysed by pyrimidine-nucleoside phosphorylase: BALOs_2456.
CMP => Cytidine. CMP + H2O <=> Cytidine + Orthophosphate (R00511, EC 3.1.3.5). Catalysed by 5'/3'-nucleotidase: surE.
Cytidine => CMP. ATP + Cytidine <=> ADP + CMP (R00513, EC 2.7.1.48). Catalysed by uridine kinase: udk.
CMP <=> CDP. ATP + CMP <=> ADP + CDP (R00512, EC 2.7.4.25). Catalysed by CMP/dCMP kinase: cmk (BALOs_1273).
Cytidine => CMP. GTP + Cytidine <=> GDP + CMP (R00517, EC 2.7.1.48). Catalysed by uridine kinase: udk.
Cytidine => Uridine. Cytidine + H2O <=> Uridine + Ammonia (R01878, EC 3.5.4.5). Catalysed by cytidine deaminase: cdd (BALOs_2150).
Cytidine <=> Cytosine. Cytidine + Orthophosphate <=> Cytosine + alpha-D-Ribose 1-phosphate (R02296, EC 2.4.2.2). Catalysed by pyrimidine-nucleoside phosphorylase: BALOs_2456.
dCMP => dUMP. dCMP + H2O <=> dUMP + Ammonia (R01663, EC 3.5.4.12). Catalysed by dCMP deaminase: comEB (BALOs_0410).
dUMP => dUDP. ATP + dUMP <=> ADP + dUDP (R02098, EC 2.7.4.9). Catalysed by dTMP kinase: BALOs_1625.
dUMP => Deoxyuridine. dUMP + H2O <=> Deoxyuridine + Orthophosphate (R02102, EC 3.1.3.5). Catalysed by 5'/3'-nucleotidase: surE.
Deoxyuridine => dUMP. ATP + Deoxyuridine <=> ADP + dUMP (R02099, EC 2.7.1.21). Catalysed by thymidine kinase: tdk (BALOs_0670).
dCMP => Deoxycytidine. dCMP + H2O <=> Deoxycytidine + Orthophosphate (R01664, EC 3.1.3.5). Catalysed by 5'/3'-nucleotidase: surE.
dCMP <=> dCDP. ATP + dCMP <=> ADP + dCDP (R01665, EC 2.7.4.25). Catalysed by CMP/dCMP kinase: cmk.
Deoxycytidine => Deoxyuridine. Deoxycytidine + H2O <=> Deoxyuridine + Ammonia (R02485, EC 3.5.4.5). Catalysed by cytidine deaminase: cdd.
dTMP => Thymidine. dTMP + H2O <=> Thymidine + Orthophosphate (R01569, EC 3.1.3.5). Catalysed by 5'/3'-nucleotidase: surE.
Thymidine => dTMP. ATP + Thymidine <=> ADP + dTMP (R01567, EC 2.7.1.21). Catalysed by thymidine kinase: tdk.
Thymidine <=> Thymine. Thymidine + Orthophosphate <=> Thymine + 2-Deoxy-D-ribose 1-phosphate (R01570, EC 2.4.2.2). Catalysed by pyrimidine-nucleoside phosphorylase: BALOs_2456.
dTTP => dTMP. dTTP + H2O <=> dTMP + Diphosphate (R11323, EC 3.6.1.9, 3.6.1.-). Catalysed by nucleoside triphosphate diphosphatase: yabN (BALOs_0438); nucleoside triphosphate pyrophosphatase: maf (BALOs_0651).
Inosine <=> IMP. ATP + Inosine <=> ADP + IMP (R01131, EC 2.7.1.73). Catalysed by inosine kinase: gsk (BALOs_1683).
Adenosine <=> Adenine. Adenosine + Orthophosphate <=> Adenine + alpha-D-Ribose 1-phosphate (R01561, EC 2.4.2.1). Catalysed by purine-nucleoside phosphorylase: punA; purine-nucleoside/S-methyl-5'-thioadenosine phosphorylase / adenosine deaminase: yfiH.
Xanthine => Xanthosine 5'-phosphate. Xanthosine 5'-phosphate + Diphosphate <=> Xanthine + 5-Phospho-alpha-D-ribose 1-diphosphate (R02142, EC 2.4.2.8). Catalysed by hypoxanthine phosphoribosyltransferase: hprT.
Xanthosine 5'-phosphate => Xanthosine. Xanthosine 5'-phosphate + H2O <=> Xanthosine + Orthophosphate (R02719, EC 3.1.3.5). Catalysed by 5'/3'-nucleotidase: surE.
Xanthosine <=> Xanthine. Xanthosine + Orthophosphate <=> Xanthine + alpha-D-Ribose 1-phosphate (R02297, EC 2.4.2.1). Catalysed by purine-nucleoside phosphorylase: punA.
ATP => AMP. ATP + H2O <=> AMP + Diphosphate (R00087, EC 3.6.1.9). Catalysed by nucleoside triphosphate diphosphatase: yabN.
GTP => GMP. GTP + H2O <=> GMP + Diphosphate (R00426, EC 3.6.1.9). Catalysed by nucleoside triphosphate diphosphatase: yabN.
UTP => UMP. UTP + H2O <=> UMP + Diphosphate (R00662, EC 3.6.1.9, 3.6.1.-). Catalysed by nucleoside triphosphate diphosphatase: yabN; nucleoside triphosphate pyrophosphatase: maf.
CTP => CMP. CTP + H2O <=> CMP + Diphosphate (R00515, EC 3.6.1.9, 3.6.1.-). Catalysed by nucleoside triphosphate diphosphatase: yabN; nucleoside triphosphate pyrophosphatase: maf.
Guanosine <=> GMP. ATP + Guanosine <=> ADP + GMP (R01228, EC 2.7.1.73). Catalysed by inosine kinase: gsk.
XTP => Xanthosine 5'-phosphate. XTP + H2O <=> Xanthosine 5'-phosphate + Diphosphate (R02720, EC 3.6.1.66). Catalysed by XTP/dITP diphosphohydrolase: rdgB (BALOs_2846).
dIDP <=> dITP. ATP + dIDP <=> ADP + dITP (R03530, EC 2.7.4.6). Catalysed by nucleoside-diphosphate kinase: BALOs_1977.
dITP => 2'-Deoxyinosine 5'-phosphate. dITP + H2O <=> 2'-Deoxyinosine 5'-phosphate + Diphosphate (R03531, EC 3.6.1.66). Catalysed by XTP/dITP diphosphohydrolase: rdgB.
2'-Deoxyinosine 5'-phosphate => Deoxyinosine. 2'-Deoxyinosine 5'-phosphate + H2O <=> Deoxyinosine + Orthophosphate (R12958, EC 3.1.3.5). Catalysed by 5'/3'-nucleotidase: surE.
Deoxyinosine <=> Hypoxanthine. Deoxyinosine + Orthophosphate <=> Hypoxanthine + 2-Deoxy-D-ribose 1-phosphate (R02748, EC 2.4.2.1). Catalysed by purine-nucleoside phosphorylase: punA.
IDP <=> ITP. ATP + IDP <=> ADP + ITP (R00722, EC 2.7.4.6). Catalysed by nucleoside-diphosphate kinase: BALOs_1977.
dAMP <=> dADP. ATP + dAMP <=> ADP + dADP (R01547, EC 2.7.4.3). Catalysed by adenylate kinase: BALOs_2887.
dAMP => Deoxyadenosine. dAMP + H2O <=> Deoxyadenosine + Orthophosphate (R02088, EC 3.1.3.5). Catalysed by 5'/3'-nucleotidase: surE.
Deoxyadenosine <=> Adenine. Deoxyadenosine + Orthophosphate <=> Adenine + 2-Deoxy-D-ribose 1-phosphate (R02557, EC 2.4.2.1). Catalysed by purine-nucleoside phosphorylase: punA.

Modules complete in this genome:
Adenine ribonucleotide biosynthesis, IMP => ADP,ATP (M00049)
Guanine ribonucleotide biosynthesis, IMP => GDP,GTP (M00050)
Pyrimidine ribonucleotide biosynthesis, UMP => UDP/UTP,CDP/CTP (M00052)
Deoxyribonucleotide biosynthesis, ADP/GDP/CDP/UDP => dATP/dGTP/dCTP/dUTP (M00053)
Pyrimidine deoxyribonucleotide biosynthesis, UDP => dTTP (M00938)
